superpathway of chorismate metabolism in an organism or community that the file does not name
Subsystem of bin46.fa_assembly.RAST.mdl (vicru93/Community-scale-metabolic-modelling-in-AD), a genome-scale metabolic model of an organism or community that the file does not name. It holds 4 reactions and 1 gene.
The model file names no subsystems; reactions are grouped by the subsystem or pathway that their identifiers have in BiGG, VMH, KEGG or MetaCyc, so a group may be only a fragment of its pathway.

1. GTP 7,8-8,9-dihydrolase, EC 3.5.4.16
   H2O + GTP => Formate + H+ + 7,8-Dihydroneopterin 3'-triphosphate  (cytosol)
   Genes: bin46.fa_assembly.RAST.CDS.1427

2. 1,4-dihydroxy-2-naphthoate octaprenyltransferase, EC 2.5.1.74
   1-4-Dihydroxy-2-naphthoate + Farnesylfarnesylgeraniol => CO2 + PPi + 2-Demethylmenaquinol 8  (cytosol)

3. 5-demethylubiquinone-8 methyltransferase, EC 2.1.1.64
   2-Octaprenyl-3-methyl-5-hydroxy-6-methoxy-1,4-benzoquinol + S-Adenosyl-L-methionine => S-Adenosyl-homocysteine + H+ + Ubiquinol-8  (cytosol)

4. 2-Octaprenyl-6-methoxy-benzoquinol methylase, EC 2.1.1.201
   S-Adenosyl-L-methionine + 2-Octaprenyl-6-methoxy-1,4-benzoquinol => S-Adenosyl-homocysteine + H+ + 2-Octaprenyl3-methyl-6-methoxy- 1,4-benzoquinol  (cytosol)